Transport, extracellular in an organism or community that the file does not name
Subsystem of bin50_IDBA_re-assembly_contigs.fa_assembly.RAST.mdl (vicru93/Community-scale-metabolic-modelling-in-AD), a genome-scale metabolic model of an organism or community that the file does not name. It holds 7 reactions and 2 genes.
The model file names no subsystems; reactions are grouped by the subsystem or pathway that their identifiers have in BiGG, VMH, KEGG or MetaCyc, so a group may be only a fragment of its pathway.

- H+ [extracellular space] + L-Lactate [extracellular space] <=> H+ [cytosol] + L-Lactate [cytosol]. L-lactate reversible transport via proton symport, encoded by bin50_IDBA_re-assembly_contigs.fa_assembly.RAST.CDS.1531_mRNA and bin50_IDBA_re-assembly_contigs.fa_assembly.RAST.CDS.1531.
- Pyruvate [extracellular space] + H+ [extracellular space] <=> Pyruvate [cytosol] + H+ [cytosol]. pyruvate reversible transport via proton symport, no gene assigned.
- O2 [extracellular space] => O2 [cytosol]. O2 transport via diffusion, no gene assigned.
- Methanol [extracellular space] <=> Methanol [cytosol]. Methanol diffusion, no gene assigned.
- Succinate [cytosol] + H+ [cytosol] => Succinate [extracellular space] + H+ [extracellular space]. Transport of succinate, extracellular (EC 2.A.56.-.-), no gene assigned.
- S-Adenosyl-L-methionine [extracellular space] + H+ [extracellular space] => S-Adenosyl-L-methionine [cytosol] + H+ [cytosol]. S-adenosylmethionine permease SAM3, no gene assigned.
- NADP [extracellular space] => NADP [cytosol]. NADP transporter, no gene assigned.

Genes: bin50_IDBA_re-assembly_contigs.fa_assembly.RAST.CDS.1531_mRNA, bin50_IDBA_re-assembly_contigs.fa_assembly.RAST.CDS.1531